EC_HMR_wBiomass (SysBioChalmers/EnzymeConstrained_humanModels): Transport (part 16 of 102)
Organism: Homo sapiens
22879 reactions.
The model file names no subsystems; reactions are grouped by the subsystem or pathway that their identifiers have in BiGG, VMH, KEGG or MetaCyc, so a group may be only a fragment of its pathway.

3717. (No1) (HMR_5145No1)
   pmet_HMR_5145 [cytosol] + 9.57854e-05 prot_Q9NSD9 [peroxisome] → AMP [cytosol] + L-phenylalanyl-tRNA(phe) [cytosol] + PPi [cytosol]

3718. (No2) (HMR_5145No2)
   pmet_HMR_5145 [cytosol] + 9.57854e-05 prot_O95363 [peroxisome] → AMP [cytosol] + L-phenylalanyl-tRNA(phe) [cytosol] + PPi [cytosol]

3719. (No3) (HMR_5145No3)
   pmet_HMR_5145 [cytosol] + 9.57854e-05 prot_Q9Y285 [peroxisome] → AMP [cytosol] + L-phenylalanyl-tRNA(phe) [cytosol] + PPi [cytosol]

3720. (No1) (HMR_5146No1)
   3.42936e-06 prot_P07814 [peroxisome] + pmet_HMR_5146 [cytosol] → AMP [cytosol] + L-prolyl-tRNA(pro) [cytosol] + PPi [cytosol]

3721. (No2) (HMR_5146No2)
   pmet_HMR_5146 [cytosol] + 3.42936e-06 prot_Q7L3T8 [peroxisome] → AMP [cytosol] + L-prolyl-tRNA(pro) [cytosol] + PPi [cytosol]

3722. (No1) (HMR_5147No1)
   pmet_HMR_5147 [cytosol] + 7.12251e-05 prot_P49591 [peroxisome] → AMP [cytosol] + L-seryl-tRNA(ser) [cytosol] + PPi [cytosol]

3723. (No2) (HMR_5147No2)
   pmet_HMR_5147 [cytosol] + 7.12251e-05 prot_Q9NP81 [peroxisome] → AMP [cytosol] + L-seryl-tRNA(ser) [cytosol] + PPi [cytosol]

3724. (No1) (HMR_5148No1)
   pmet_HMR_5148 [cytosol] + 3.08642e-06 prot_P26639 [peroxisome] → AMP [cytosol] + L-threonyl-tRNA(thr) [cytosol] + PPi [cytosol]

3725. (No2) (HMR_5148No2)
   pmet_HMR_5148 [cytosol] + 3.08642e-06 prot_Q9BW92 [peroxisome] → AMP [cytosol] + L-threonyl-tRNA(thr) [cytosol] + PPi [cytosol]

3726. (No3) (HMR_5148No3)
   pmet_HMR_5148 [cytosol] + 3.08642e-06 prot_A2RTX5 [peroxisome] → AMP [cytosol] + L-threonyl-tRNA(thr) [cytosol] + PPi [cytosol]

3727. (No1) (HMR_5149No1)
   pmet_HMR_5149 [cytosol] + 9.57854e-05 prot_Q9UGM6 [peroxisome] → AMP [cytosol] + L-tryptophanyl-tRNA(trp) [cytosol] + PPi [cytosol]

3728. (No2) (HMR_5149No2)
   pmet_HMR_5149 [cytosol] + 9.57854e-05 prot_P23381 [peroxisome] → AMP [cytosol] + L-tryptophanyl-tRNA(trp) [cytosol] + PPi [cytosol]

3729. (No1) (HMR_5150No1)
   pmet_HMR_5150 [cytosol] + 5.55556e-06 prot_Q5ST30 [peroxisome] → AMP [cytosol] + L-valyl-tRNA(val) [cytosol] + PPi [cytosol]

3730. (No2) (HMR_5150No2)
   pmet_HMR_5150 [cytosol] + 5.55556e-06 prot_P26640 [peroxisome] → AMP [cytosol] + L-valyl-tRNA(val) [cytosol] + PPi [cytosol]

3731. (No1) (HMR_7171No1)
   pmet_HMR_7171 [Golgi apparatus] + 8.68056e-06 prot_Q11201 [peroxisome] → CMP [Golgi apparatus] + sialyl-T antigen [Golgi apparatus]

3732. (No1) (HMR_7172No1)
   CMP-N-acetylneuraminate [Golgi apparatus] + sialyl-T antigen [Golgi apparatus] + 0.694444 prot_Q9NSC7 [peroxisome] → CMP [Golgi apparatus] + disialyl-T antigen [Golgi apparatus]

3733. (No2) (HMR_7171No2)
   pmet_HMR_7171 [Golgi apparatus] + 8.68056e-06 prot_Q11206 [peroxisome] → CMP [Golgi apparatus] + sialyl-T antigen [Golgi apparatus]

3734. (No3) (HMR_7171No3)
   pmet_HMR_7171 [Golgi apparatus] + 8.68056e-06 prot_Q16842 [peroxisome] → CMP [Golgi apparatus] + sialyl-T antigen [Golgi apparatus]

3735. (No1) (HMR_7175No1)
   pmet_HMR_7175 [Golgi apparatus] + 0.000298686 prot_O95395 [peroxisome] → core 4 [Golgi apparatus] + UDP [Golgi apparatus]

3736. (No2) (HMR_7175No2)
   2.23924 prot_Q6ZMB0 [peroxisome] + pmet_HMR_7175 [Golgi apparatus] → core 4 [Golgi apparatus] + UDP [Golgi apparatus]

3737. (No1) (HMR_7180No1)
   0.000298686 prot_O95395 [peroxisome] + pmet_HMR_7180 [Golgi apparatus] → G00031 [Golgi apparatus] + UDP [Golgi apparatus]

3738. (No1) (HMR_7181No1)
   G00031 [Golgi apparatus] + UDP-galactose [Golgi apparatus] + 5.46162e-08 prot_O43286 [peroxisome] → G00032 [Golgi apparatus] + UDP [Golgi apparatus]

3739. (No2) (HMR_7180No2)
   pmet_HMR_7180 [Golgi apparatus] + 0.300793 prot_Q9P109 [peroxisome] → G00031 [Golgi apparatus] + UDP [Golgi apparatus]

3740. (No3) (HMR_7180No3)
   pmet_HMR_7180 [Golgi apparatus] + 0.300793 prot_Q02742 [peroxisome] → G00031 [Golgi apparatus] + UDP [Golgi apparatus]

3741. (No1) (HMR_7436No1)
   pmet_HMR_7436 [Golgi apparatus] + 8.00512e-05 prot_Q8N428 [peroxisome] → Tn-antigen [Golgi apparatus] + UDP [Golgi apparatus]

3742. (No1) (HMR_7174No1)
   Tn-antigen [Golgi apparatus] + UDP-N-acetylglucosamine [Golgi apparatus] + 2.23924 prot_Q6ZMB0 [peroxisome] → core 3 [Golgi apparatus] + UDP [Golgi apparatus]

3743. (No1) (HMR_7183No1)
   CMP-N-acetylneuraminate [Golgi apparatus] + Tn-antigen [Golgi apparatus] + 0.694444 prot_Q9NSC7 [peroxisome] → CMP [Golgi apparatus] + sialyl-Tn antigen [Golgi apparatus]

3744. (No1) (HMR_8257No1)
   Tn-antigen [Golgi apparatus] + UDP-N-acetylglucosamine [Golgi apparatus] + 0.300793 prot_Q02742 [peroxisome] → core 6 [Golgi apparatus] + UDP [Golgi apparatus]

3745. (No2) (HMR_7436No2)
   pmet_HMR_7436 [Golgi apparatus] + 8.00512e-05 prot_Q7Z4T8 [peroxisome] → Tn-antigen [Golgi apparatus] + UDP [Golgi apparatus]

3746. (No3) (HMR_7436No3)
   pmet_HMR_7436 [Golgi apparatus] + 8.00512e-05 prot_Q86SF2 [peroxisome] → Tn-antigen [Golgi apparatus] + UDP [Golgi apparatus]

3747. (No4) (HMR_7436No4)
   pmet_HMR_7436 [Golgi apparatus] + 8.00512e-05 prot_Q6P9A2 [peroxisome] → Tn-antigen [Golgi apparatus] + UDP [Golgi apparatus]

3748. (No5) (HMR_7436No5)
   pmet_HMR_7436 [Golgi apparatus] + 8.00512e-05 prot_Q14435 [peroxisome] → Tn-antigen [Golgi apparatus] + UDP [Golgi apparatus]

3749. (No6) (HMR_7436No6)
   pmet_HMR_7436 [Golgi apparatus] + 8.00512e-05 prot_Q8IXK2 [peroxisome] → Tn-antigen [Golgi apparatus] + UDP [Golgi apparatus]

3750. (No7) (HMR_7436No7)
   pmet_HMR_7436 [Golgi apparatus] + 8.00512e-05 prot_Q9NY28 [peroxisome] → Tn-antigen [Golgi apparatus] + UDP [Golgi apparatus]

3751. (No8) (HMR_7436No8)
   pmet_HMR_7436 [Golgi apparatus] + 8.00512e-05 prot_Q8N3T1 [peroxisome] → Tn-antigen [Golgi apparatus] + UDP [Golgi apparatus]

3752. (No9) (HMR_7436No9)
   pmet_HMR_7436 [Golgi apparatus] + 8.00512e-05 prot_Q7Z7M9 [peroxisome] → Tn-antigen [Golgi apparatus] + UDP [Golgi apparatus]

3753. (No10) (HMR_7436No10)
   pmet_HMR_7436 [Golgi apparatus] + 8.00512e-05 prot_Q8NCL4 [peroxisome] → Tn-antigen [Golgi apparatus] + UDP [Golgi apparatus]

3754. (No11) (HMR_7436No11)
   pmet_HMR_7436 [Golgi apparatus] + 8.00512e-05 prot_Q10472 [peroxisome] → Tn-antigen [Golgi apparatus] + UDP [Golgi apparatus]

3755. (No12) (HMR_7436No12)
   pmet_HMR_7436 [Golgi apparatus] + 8.00512e-05 prot_Q10471 [peroxisome] → Tn-antigen [Golgi apparatus] + UDP [Golgi apparatus]

3756. (No13) (HMR_7436No13)
   pmet_HMR_7436 [Golgi apparatus] + 8.00512e-05 prot_Q8IUC8 [peroxisome] → Tn-antigen [Golgi apparatus] + UDP [Golgi apparatus]

3757. (No14) (HMR_7436No14)
   pmet_HMR_7436 [Golgi apparatus] + 8.00512e-05 prot_Q96FL9 [peroxisome] → Tn-antigen [Golgi apparatus] + UDP [Golgi apparatus]

3758. (No15) (HMR_7436No15)
   pmet_HMR_7436 [Golgi apparatus] + 8.00512e-05 prot_Q86SR1 [peroxisome] → Tn-antigen [Golgi apparatus] + UDP [Golgi apparatus]

3759. (No16) (HMR_7436No16)
   pmet_HMR_7436 [Golgi apparatus] + 8.00512e-05 prot_Q49A17 [peroxisome] → Tn-antigen [Golgi apparatus] + UDP [Golgi apparatus]

3760. (No17) (HMR_7436No17)
   pmet_HMR_7436 [Golgi apparatus] + 8.00512e-05 prot_Q8NCW6 [peroxisome] → Tn-antigen [Golgi apparatus] + UDP [Golgi apparatus]

3761. (No18) (HMR_7436No18)
   pmet_HMR_7436 [Golgi apparatus] + 8.00512e-05 prot_Q9HCQ5 [peroxisome] → Tn-antigen [Golgi apparatus] + UDP [Golgi apparatus]

3762. (No19) (HMR_7436No19)
   pmet_HMR_7436 [Golgi apparatus] + 8.00512e-05 prot_Q8N4A0 [peroxisome] → Tn-antigen [Golgi apparatus] + UDP [Golgi apparatus]

3763. (No1) (HMR_7438No1)
   pmet_HMR_7438 [Golgi apparatus] + 71.9756 prot_Q9NS00 [peroxisome] → T-antigen [Golgi apparatus] + UDP [Golgi apparatus]

3764. (No1) (HMR_8254No1)
   T-antigen [Golgi apparatus] + UDP-N-acetylglucosamine [Golgi apparatus] + 0.000298686 prot_Q9UNA3 [peroxisome] → glcnac-alpha-1,4-core 1 [Golgi apparatus] + UDP [Golgi apparatus]

3765. (No2) (HMR_7438No2)
   pmet_HMR_7438 [Golgi apparatus] + 71.9756 prot_Q96EU7 [peroxisome] → T-antigen [Golgi apparatus] + UDP [Golgi apparatus]

3766. (No1) (HMR_7440No1)
   0.000298686 prot_O95395 [peroxisome] + pmet_HMR_7440 [Golgi apparatus] → core 2 [Golgi apparatus] + UDP [Golgi apparatus]

3767. (No1) (HMR_8255No1)
   core 2 [Golgi apparatus] + UDP-N-acetylglucosamine [Golgi apparatus] + 0.000298686 prot_Q9UNA3 [peroxisome] → glcnac-alpha-1,4-core 2 [Golgi apparatus] + UDP [Golgi apparatus]

3768. (No2) (HMR_7440No2)
   0.300793 prot_Q9P109 [peroxisome] + pmet_HMR_7440 [Golgi apparatus] → core 2 [Golgi apparatus] + UDP [Golgi apparatus]

3769. (No3) (HMR_7440No3)
   0.300793 prot_Q02742 [peroxisome] + pmet_HMR_7440 [Golgi apparatus] → core 2 [Golgi apparatus] + UDP [Golgi apparatus]

3770. (No1) (HMR_1532No1)
   pmet_HMR_1532 [cytosol] + 0.000218581 prot_O95749 [peroxisome] → dimethylallyl-PP [cytosol] + farnesyl-PP [cytosol]

3771. (reversible) (No1) (HMR_9523_REVNo1)
   dimethylallyl-PP [cytosol] + tRNA [cytosol] + 0.000277778 prot_Q9H3H1 [peroxisome] → PPi [cytosol] + tRNA containing 6-isopentenyladenosine [cytosol]

3772. (No1) (HMR_9523No1)
   PPi [cytosol] + tRNA containing 6-isopentenyladenosine [cytosol] + 0.000277778 prot_Q9H3H1 [peroxisome] → dimethylallyl-PP [cytosol] + tRNA [cytosol]

3773. (reversible) (No1) (HMR_1465_REVNo1)
   2 farnesyl-PP [cytosol] + 8.41751e-05 prot_P37268 [peroxisome] → PPi [cytosol] + presqualene-PP [cytosol]

3774. (No1) (HMR_1465No1)
   PPi [cytosol] + presqualene-PP [cytosol] + 8.41751e-05 prot_P37268 [peroxisome] → 2 farnesyl-PP [cytosol]

3775. (No1) (HMR_1467No1)
   H+ [cytosol] + NADPH [cytosol] + presqualene-PP [cytosol] + 8.41751e-05 prot_P37268 [peroxisome] → NADP+ [cytosol] + PPi [cytosol] + squalene [cytosol]

3776. (No1) (HMR_1470No1)
   H+ [cytosol] + NADPH [cytosol] + O2 [cytosol] + squalene [cytosol] + 0.0151791 prot_Q14534 [peroxisome] → H2O [cytosol] + NADP+ [cytosol] + squalene 2,3-oxide [cytosol]

3777. (No1) (HMR_1473No1)
   squalene 2,3-oxide [cytosol] + 4.52899 prot_P48449 [peroxisome] → lanosterol [cytosol]

3778. (No1) (HMR_1477No1)
   H+ [cytosol] + lanosterol [cytosol] + NADPH [cytosol] + O2 [cytosol] + 24.8016 prot_Q16850 [peroxisome] → 4,4-dimethyl-14alpha-hydroxymethyl-5alpha-cholesta-8,24-dien-3beta-ol [cytosol] + H2O [cytosol] + NADP+ [cytosol]

3779. (No1) (HMR_1478No1)
   4,4-dimethyl-14alpha-hydroxymethyl-5alpha-cholesta-8,24-dien-3beta-ol [cytosol] + H+ [cytosol] + NADPH [cytosol] + O2 [cytosol] + 24.8016 prot_Q16850 [peroxisome] → 4,4-dimethyl-14alpha-formyl-5alpha-cholesta-8,24-dien-3beta-ol [cytosol] + 2 H2O [cytosol] + NADP+ [cytosol]

3780. (No1) (HMR_1535No1)
   H+ [cytosol] + lanosterol [cytosol] + NADPH [cytosol] + 0.138889 prot_Q15392 [peroxisome] → 24,25-dihydrolanosterol [cytosol] + NADP+ [cytosol]

3781. (No1) (HMR_1536No1)
   24,25-dihydrolanosterol [cytosol] + H+ [cytosol] + NADPH [cytosol] + O2 [cytosol] + 24.8016 prot_Q16850 [peroxisome] → 4,4-dimethyl-14alpha-hydroxymethyl-5alpha-cholesta-8-en-3beta-ol [cytosol] + H2O [cytosol] + NADP+ [cytosol]

3782. (No1) (HMR_1538No1)
   4,4-dimethyl-14alpha-hydroxymethyl-5alpha-cholesta-8-en-3beta-ol [cytosol] + H+ [cytosol] + NADPH [cytosol] + O2 [cytosol] + 24.8016 prot_Q16850 [peroxisome] → 4,4-dimethyl-14alpha-formyl-5alpha-cholesta-8-en-3beta-ol [cytosol] + 2 H2O [cytosol] + NADP+ [cytosol]

3783. (No2) (HMR_1532No2)
   pmet_HMR_1532 [cytosol] + 2.89352e-08 prot_P14324 [peroxisome] → dimethylallyl-PP [cytosol] + farnesyl-PP [cytosol]

3784. (No1) (HMR_7256No1)
   dolichyl-diphosphate [cytosol] + H2O [cytosol] + 0.00651042 prot_Q86YN1 [peroxisome] → dolichyl-phosphate [cytosol] + Pi [cytosol]

3785. (No1) (HMR_7265No1)
   pmet_HMR_7265 [cytosol] + 8.25001e-06 prot_Q9NP73 [peroxisome] → N,N-chitobiosyldiphosphodolichol [cytosol] + UDP [cytosol]

3786. (No2) (HMR_7265No2)
   pmet_HMR_7265 [cytosol] + 8.25001e-06 prot_Q96F25 [peroxisome] → N,N-chitobiosyldiphosphodolichol [cytosol] + UDP [cytosol]

3787. (No1) (HMR_7271No1)
   pmet_HMR_7271 [cytosol] + 95.7854 prot_O60762 [peroxisome] → dolichyl-phosphate-D-mannose [cytosol] + GDP [cytosol]

3788. (No2) (HMR_7271No2)
   pmet_HMR_7271 [cytosol] + 95.7854 prot_O94777 [peroxisome] → dolichyl-phosphate-D-mannose [cytosol] + GDP [cytosol]

3789. (No3) (HMR_7271No3)
   pmet_HMR_7271 [cytosol] + 95.7854 prot_Q9P2X0 [peroxisome] → dolichyl-phosphate-D-mannose [cytosol] + GDP [cytosol]

3790. (No1) (HMR_7274No1)
   dolichyl-phosphate-D-mannose [endoplasmic reticulum] + G00006 [endoplasmic reticulum] + 5.08751e-08 prot_Q92685 [peroxisome] → dolichyl-phosphate [endoplasmic reticulum] + G10595 [endoplasmic reticulum]

3791. (No1) (HMR_7261No1)
   dolichyl-phosphate [endoplasmic reticulum] + H2O [endoplasmic reticulum] + 5.08751e-08 prot_Q5BKT4 [peroxisome] → dolichol [endoplasmic reticulum] + Pi [endoplasmic reticulum]

3792. (No1) (HMR_7278No1)
   dolichyl-phosphate [endoplasmic reticulum] + UDP-glucose [endoplasmic reticulum] + 3.85802e-06 prot_Q9Y673 [peroxisome] → dolichyl-D-glucosyl-phosphate [endoplasmic reticulum] + UDP [endoplasmic reticulum]

3793. (No1) (HMR_7279No1)
   dolichyl-D-glucosyl-phosphate [endoplasmic reticulum] + G00007 [endoplasmic reticulum] + 5.08751e-08 prot_Q9Y672 [peroxisome] → dolichyl-phosphate [endoplasmic reticulum] + G10598 [endoplasmic reticulum]

3794. (No1) (HMR_7280No1)
   dolichyl-D-glucosyl-phosphate [endoplasmic reticulum] + G10598 [endoplasmic reticulum] + 5.08751e-08 prot_Q9BVK2 [peroxisome] → dolichyl-phosphate [endoplasmic reticulum] + G10599 [endoplasmic reticulum]

3795. (No1) (HMR_7275No1)
   dolichyl-phosphate-D-mannose [endoplasmic reticulum] + G10595 [endoplasmic reticulum] + 5.08751e-08 prot_Q9H6U8 [peroxisome] → dolichyl-phosphate [endoplasmic reticulum] + G10596 [endoplasmic reticulum]

3796. (No1) (HMR_7276No1)
   dolichyl-phosphate-D-mannose [endoplasmic reticulum] + G10596 [endoplasmic reticulum] + 5.08751e-08 prot_Q9BV10 [peroxisome] → dolichyl-phosphate [endoplasmic reticulum] + G10597 [endoplasmic reticulum]

3797. (No1) (HMR_7277No1)
   dolichyl-phosphate-D-mannose [endoplasmic reticulum] + G10597 [endoplasmic reticulum] + 5.08751e-08 prot_Q9H6U8 [peroxisome] → dolichyl-phosphate [endoplasmic reticulum] + G00007 [endoplasmic reticulum]

3798. (No1) (HMR_7281No1)
   5.08751e-08 prot_Q5BKT4 [peroxisome] + pmet_HMR_7281 [endoplasmic reticulum] → (Glc)3 (GlcNAc)2 (Man)9 (PP-Dol)1 [endoplasmic reticulum] + dolichyl-phosphate [endoplasmic reticulum]

3799. (No2) (HMR_7281No2)
   pmet_HMR_7281 [endoplasmic reticulum] + 5.08751e-08 prot_Q5I7T1 [peroxisome] → (Glc)3 (GlcNAc)2 (Man)9 (PP-Dol)1 [endoplasmic reticulum] + dolichyl-phosphate [endoplasmic reticulum]

3800. (No1) (HMR_7285No1)
   pmet_HMR_7285 [endoplasmic reticulum] + 0.000125957 prot_Q13454 [peroxisome] → (alpha-D-Glucosyl)3-(alpha-D-mannosyl)8-beta-D-mannosyl-diacetylchitobiosyl-L-asparagine (protein) [endoplasmic reticulum] + dolichyl-diphosphate [endoplasmic reticulum]

3801. (No1) (HMR_7286No1)
   (alpha-D-Glucosyl)3-(alpha-D-mannosyl)8-beta-D-mannosyl-diacetylchitobiosyl-L-asparagine (protein) [endoplasmic reticulum] + H2O [endoplasmic reticulum] + 1.91571e-07 prot_Q13724 [peroxisome] → (alpha-D-Glucosyl)2-(alpha-D-mannosyl)8-beta-D-mannosyl-diacetylchitobiosyl-L-asparagine (protein) [endoplasmic reticulum] + glucose [endoplasmic reticulum]

3802. (No1) (HMR_7287No1)
   (alpha-D-Glucosyl)2-(alpha-D-mannosyl)8-beta-D-mannosyl-diacetylchitobiosyl-L-asparagine (protein) [endoplasmic reticulum] + H2O [endoplasmic reticulum] + 0.000266411 prot_Q14697 [peroxisome] → (alpha-D-Glucosyl)-(alpha-D-mannosyl)8-beta-D-mannosyl-diacetylchitobiosyl-L-asparagine (protein) [endoplasmic reticulum] + glucose [endoplasmic reticulum]

3803. (No1) (HMR_8691No1)
   dolichyl-diphosphate [endoplasmic reticulum] + H2O [endoplasmic reticulum] + 0.00651042 prot_Q86YN1 [peroxisome] → dolichyl-phosphate [endoplasmic reticulum] + Pi [endoplasmic reticulum]

3804. (No2) (HMR_7285No2)
   pmet_HMR_7285 [endoplasmic reticulum] + 0.000125957 prot_P04844 [peroxisome] → (alpha-D-Glucosyl)3-(alpha-D-mannosyl)8-beta-D-mannosyl-diacetylchitobiosyl-L-asparagine (protein) [endoplasmic reticulum] + dolichyl-diphosphate [endoplasmic reticulum]

3805. (No3) (HMR_7285No3)
   pmet_HMR_7285 [endoplasmic reticulum] + 0.000125957 prot_P61803 [peroxisome] → (alpha-D-Glucosyl)3-(alpha-D-mannosyl)8-beta-D-mannosyl-diacetylchitobiosyl-L-asparagine (protein) [endoplasmic reticulum] + dolichyl-diphosphate [endoplasmic reticulum]

3806. (No4) (HMR_7285No4)
   pmet_HMR_7285 [endoplasmic reticulum] + 0.000125957 prot_P46977 [peroxisome] → (alpha-D-Glucosyl)3-(alpha-D-mannosyl)8-beta-D-mannosyl-diacetylchitobiosyl-L-asparagine (protein) [endoplasmic reticulum] + dolichyl-diphosphate [endoplasmic reticulum]

3807. (No5) (HMR_7285No5)
   pmet_HMR_7285 [endoplasmic reticulum] + 0.000125957 prot_Q8TCJ2 [peroxisome] → (alpha-D-Glucosyl)3-(alpha-D-mannosyl)8-beta-D-mannosyl-diacetylchitobiosyl-L-asparagine (protein) [endoplasmic reticulum] + dolichyl-diphosphate [endoplasmic reticulum]

3808. (No6) (HMR_7285No6)
   pmet_HMR_7285 [endoplasmic reticulum] + 0.000125957 prot_P04843 [peroxisome] → (alpha-D-Glucosyl)3-(alpha-D-mannosyl)8-beta-D-mannosyl-diacetylchitobiosyl-L-asparagine (protein) [endoplasmic reticulum] + dolichyl-diphosphate [endoplasmic reticulum]

3809. (No7) (HMR_7285No7)
   pmet_HMR_7285 [endoplasmic reticulum] + 0.000125957 prot_P39656 [peroxisome] → (alpha-D-Glucosyl)3-(alpha-D-mannosyl)8-beta-D-mannosyl-diacetylchitobiosyl-L-asparagine (protein) [endoplasmic reticulum] + dolichyl-diphosphate [endoplasmic reticulum]

3810. (No1) (HMR_7289No1)
   pmet_HMR_7289 [endoplasmic reticulum] + 7.50751e-05 prot_P33908 [peroxisome] → glucosyl-(alpha-D-mannosyl)7-beta-D-mannosyl-diacetylchitobiosyl-L-asparagine, isoform B (protein) [endoplasmic reticulum] + mannose [endoplasmic reticulum]

3811. (No2) (HMR_7289No2)
   pmet_HMR_7289 [endoplasmic reticulum] + 7.50751e-05 prot_Q9NR34 [peroxisome] → glucosyl-(alpha-D-mannosyl)7-beta-D-mannosyl-diacetylchitobiosyl-L-asparagine, isoform B (protein) [endoplasmic reticulum] + mannose [endoplasmic reticulum]

3812. (No3) (HMR_7289No3)
   pmet_HMR_7289 [endoplasmic reticulum] + 7.50751e-05 prot_Q9UKM7 [peroxisome] → glucosyl-(alpha-D-mannosyl)7-beta-D-mannosyl-diacetylchitobiosyl-L-asparagine, isoform B (protein) [endoplasmic reticulum] + mannose [endoplasmic reticulum]

3813. (No4) (HMR_7289No4)
   pmet_HMR_7289 [endoplasmic reticulum] + 7.50751e-05 prot_O60476 [peroxisome] → glucosyl-(alpha-D-mannosyl)7-beta-D-mannosyl-diacetylchitobiosyl-L-asparagine, isoform B (protein) [endoplasmic reticulum] + mannose [endoplasmic reticulum]

3814. (No1) (HMR_7291No1)
   7.50751e-05 prot_P33908 [peroxisome] + pmet_HMR_7291 [endoplasmic reticulum] → glucosyl-(alpha-D-mannosyl)6-beta-D-mannosyl-diacetylchitobiosyl-L-asparagine (protein) [endoplasmic reticulum] + mannose [endoplasmic reticulum]

3815. (No2) (HMR_7291No2)
   7.50751e-05 prot_Q9NR34 [peroxisome] + pmet_HMR_7291 [endoplasmic reticulum] → glucosyl-(alpha-D-mannosyl)6-beta-D-mannosyl-diacetylchitobiosyl-L-asparagine (protein) [endoplasmic reticulum] + mannose [endoplasmic reticulum]

3816. (No3) (HMR_7291No3)
   7.50751e-05 prot_Q9UKM7 [peroxisome] + pmet_HMR_7291 [endoplasmic reticulum] → glucosyl-(alpha-D-mannosyl)6-beta-D-mannosyl-diacetylchitobiosyl-L-asparagine (protein) [endoplasmic reticulum] + mannose [endoplasmic reticulum]

3817. (No4) (HMR_7291No4)
   7.50751e-05 prot_O60476 [peroxisome] + pmet_HMR_7291 [endoplasmic reticulum] → glucosyl-(alpha-D-mannosyl)6-beta-D-mannosyl-diacetylchitobiosyl-L-asparagine (protein) [endoplasmic reticulum] + mannose [endoplasmic reticulum]

3818. (No1) (HMR_7293No1)
   7.50751e-05 prot_P33908 [peroxisome] + pmet_HMR_7293 [endoplasmic reticulum] → (alpha-D-mannosyl)7-beta-D-mannosyl-diacetylchitobiosyl-L-asparagine, isoform B (protein) [endoplasmic reticulum] + mannose [endoplasmic reticulum]

3819. (No2) (HMR_7293No2)
   7.50751e-05 prot_Q9NR34 [peroxisome] + pmet_HMR_7293 [endoplasmic reticulum] → (alpha-D-mannosyl)7-beta-D-mannosyl-diacetylchitobiosyl-L-asparagine, isoform B (protein) [endoplasmic reticulum] + mannose [endoplasmic reticulum]

3820. (No3) (HMR_7293No3)
   7.50751e-05 prot_Q9UKM7 [peroxisome] + pmet_HMR_7293 [endoplasmic reticulum] → (alpha-D-mannosyl)7-beta-D-mannosyl-diacetylchitobiosyl-L-asparagine, isoform B (protein) [endoplasmic reticulum] + mannose [endoplasmic reticulum]

3821. (No4) (HMR_7293No4)
   7.50751e-05 prot_O60476 [peroxisome] + pmet_HMR_7293 [endoplasmic reticulum] → (alpha-D-mannosyl)7-beta-D-mannosyl-diacetylchitobiosyl-L-asparagine, isoform B (protein) [endoplasmic reticulum] + mannose [endoplasmic reticulum]

3822. (No1) (HMR_7308No1)
   7.50751e-05 prot_P33908 [peroxisome] + pmet_HMR_7308 [Golgi apparatus] → (alpha-D-mannosyl)7-beta-D-mannosyl-diacetylchitobiosyl-L-asparagine, isoform A (protein) [Golgi apparatus] + mannose [Golgi apparatus]

3823. (No2) (HMR_7308No2)
   7.50751e-05 prot_Q9NR34 [peroxisome] + pmet_HMR_7308 [Golgi apparatus] → (alpha-D-mannosyl)7-beta-D-mannosyl-diacetylchitobiosyl-L-asparagine, isoform A (protein) [Golgi apparatus] + mannose [Golgi apparatus]

3824. (No3) (HMR_7308No3)
   7.50751e-05 prot_Q9UKM7 [peroxisome] + pmet_HMR_7308 [Golgi apparatus] → (alpha-D-mannosyl)7-beta-D-mannosyl-diacetylchitobiosyl-L-asparagine, isoform A (protein) [Golgi apparatus] + mannose [Golgi apparatus]

3825. (No4) (HMR_7308No4)
   7.50751e-05 prot_O60476 [peroxisome] + pmet_HMR_7308 [Golgi apparatus] → (alpha-D-mannosyl)7-beta-D-mannosyl-diacetylchitobiosyl-L-asparagine, isoform A (protein) [Golgi apparatus] + mannose [Golgi apparatus]

3826. (No1) (HMR_7309No1)
   7.50751e-05 prot_P33908 [peroxisome] + pmet_HMR_7309 [Golgi apparatus] → (alpha-D-mannosyl)7-beta-D-mannosyl-diacetylchitobiosyl-L-asparagine, isoform C (protein) [Golgi apparatus] + mannose [Golgi apparatus]

3827. (No2) (HMR_7309No2)
   7.50751e-05 prot_Q9NR34 [peroxisome] + pmet_HMR_7309 [Golgi apparatus] → (alpha-D-mannosyl)7-beta-D-mannosyl-diacetylchitobiosyl-L-asparagine, isoform C (protein) [Golgi apparatus] + mannose [Golgi apparatus]

3828. (No3) (HMR_7309No3)
   7.50751e-05 prot_Q9UKM7 [peroxisome] + pmet_HMR_7309 [Golgi apparatus] → (alpha-D-mannosyl)7-beta-D-mannosyl-diacetylchitobiosyl-L-asparagine, isoform C (protein) [Golgi apparatus] + mannose [Golgi apparatus]

3829. (No4) (HMR_7309No4)
   7.50751e-05 prot_O60476 [peroxisome] + pmet_HMR_7309 [Golgi apparatus] → (alpha-D-mannosyl)7-beta-D-mannosyl-diacetylchitobiosyl-L-asparagine, isoform C (protein) [Golgi apparatus] + mannose [Golgi apparatus]

3830. (No1) (HMR_7310No1)
   7.50751e-05 prot_P33908 [peroxisome] + pmet_HMR_7310 [Golgi apparatus] → (alpha-D-mannosyl)6-beta-D-mannosyl-diacetylchitobiosyl-L-asparagine (protein) (A) [Golgi apparatus] + mannose [Golgi apparatus]

3831. (No2) (HMR_7310No2)
   7.50751e-05 prot_Q9NR34 [peroxisome] + pmet_HMR_7310 [Golgi apparatus] → (alpha-D-mannosyl)6-beta-D-mannosyl-diacetylchitobiosyl-L-asparagine (protein) (A) [Golgi apparatus] + mannose [Golgi apparatus]

3832. (No3) (HMR_7310No3)
   7.50751e-05 prot_Q9UKM7 [peroxisome] + pmet_HMR_7310 [Golgi apparatus] → (alpha-D-mannosyl)6-beta-D-mannosyl-diacetylchitobiosyl-L-asparagine (protein) (A) [Golgi apparatus] + mannose [Golgi apparatus]

3833. (No4) (HMR_7310No4)
   7.50751e-05 prot_O60476 [peroxisome] + pmet_HMR_7310 [Golgi apparatus] → (alpha-D-mannosyl)6-beta-D-mannosyl-diacetylchitobiosyl-L-asparagine (protein) (A) [Golgi apparatus] + mannose [Golgi apparatus]

3834. (No1) (HMR_7311No1)
   7.50751e-05 prot_P33908 [peroxisome] + pmet_HMR_7311 [Golgi apparatus] → (alpha-D-mannosyl)6-beta-D-mannosyl-diacetylchitobiosyl-L-asparagine (protein) (B1) [Golgi apparatus] + mannose [Golgi apparatus]

3835. (No2) (HMR_7311No2)
   7.50751e-05 prot_Q9NR34 [peroxisome] + pmet_HMR_7311 [Golgi apparatus] → (alpha-D-mannosyl)6-beta-D-mannosyl-diacetylchitobiosyl-L-asparagine (protein) (B1) [Golgi apparatus] + mannose [Golgi apparatus]

3836. (No3) (HMR_7311No3)
   7.50751e-05 prot_Q9UKM7 [peroxisome] + pmet_HMR_7311 [Golgi apparatus] → (alpha-D-mannosyl)6-beta-D-mannosyl-diacetylchitobiosyl-L-asparagine (protein) (B1) [Golgi apparatus] + mannose [Golgi apparatus]

3837. (No4) (HMR_7311No4)
   7.50751e-05 prot_O60476 [peroxisome] + pmet_HMR_7311 [Golgi apparatus] → (alpha-D-mannosyl)6-beta-D-mannosyl-diacetylchitobiosyl-L-asparagine (protein) (B1) [Golgi apparatus] + mannose [Golgi apparatus]

3838. (No1) (HMR_7312No1)
   7.50751e-05 prot_P33908 [peroxisome] + pmet_HMR_7312 [Golgi apparatus] → (alpha-D-mannosyl)6-beta-D-mannosyl-diacetylchitobiosyl-L-asparagine (protein) (B2) [Golgi apparatus] + mannose [Golgi apparatus]

3839. (No2) (HMR_7312No2)
   7.50751e-05 prot_Q9NR34 [peroxisome] + pmet_HMR_7312 [Golgi apparatus] → (alpha-D-mannosyl)6-beta-D-mannosyl-diacetylchitobiosyl-L-asparagine (protein) (B2) [Golgi apparatus] + mannose [Golgi apparatus]

3840. (No3) (HMR_7312No3)
   7.50751e-05 prot_Q9UKM7 [peroxisome] + pmet_HMR_7312 [Golgi apparatus] → (alpha-D-mannosyl)6-beta-D-mannosyl-diacetylchitobiosyl-L-asparagine (protein) (B2) [Golgi apparatus] + mannose [Golgi apparatus]

3841. (No4) (HMR_7312No4)
   7.50751e-05 prot_O60476 [peroxisome] + pmet_HMR_7312 [Golgi apparatus] → (alpha-D-mannosyl)6-beta-D-mannosyl-diacetylchitobiosyl-L-asparagine (protein) (B2) [Golgi apparatus] + mannose [Golgi apparatus]

3842. (No1) (HMR_7313No1)
   7.50751e-05 prot_P33908 [peroxisome] + pmet_HMR_7313 [Golgi apparatus] → (alpha-D-mannosyl)6-beta-D-mannosyl-diacetylchitobiosyl-L-asparagine (protein) (C) [Golgi apparatus] + mannose [Golgi apparatus]

3843. (No2) (HMR_7313No2)
   7.50751e-05 prot_Q9NR34 [peroxisome] + pmet_HMR_7313 [Golgi apparatus] → (alpha-D-mannosyl)6-beta-D-mannosyl-diacetylchitobiosyl-L-asparagine (protein) (C) [Golgi apparatus] + mannose [Golgi apparatus]

3844. (No3) (HMR_7313No3)
   7.50751e-05 prot_Q9UKM7 [peroxisome] + pmet_HMR_7313 [Golgi apparatus] → (alpha-D-mannosyl)6-beta-D-mannosyl-diacetylchitobiosyl-L-asparagine (protein) (C) [Golgi apparatus] + mannose [Golgi apparatus]

3845. (No4) (HMR_7313No4)
   7.50751e-05 prot_O60476 [peroxisome] + pmet_HMR_7313 [Golgi apparatus] → (alpha-D-mannosyl)6-beta-D-mannosyl-diacetylchitobiosyl-L-asparagine (protein) (C) [Golgi apparatus] + mannose [Golgi apparatus]

3846. (No1) (HMR_7314No1)
   7.50751e-05 prot_P33908 [peroxisome] + pmet_HMR_7314 [Golgi apparatus] → (alpha-D-mannosyl)6-beta-D-mannosyl-diacetylchitobiosyl-L-asparagine (protein) (C) [Golgi apparatus] + mannose [Golgi apparatus]

3847. (No2) (HMR_7314No2)
   7.50751e-05 prot_Q9NR34 [peroxisome] + pmet_HMR_7314 [Golgi apparatus] → (alpha-D-mannosyl)6-beta-D-mannosyl-diacetylchitobiosyl-L-asparagine (protein) (C) [Golgi apparatus] + mannose [Golgi apparatus]

3848. (No3) (HMR_7314No3)
   7.50751e-05 prot_Q9UKM7 [peroxisome] + pmet_HMR_7314 [Golgi apparatus] → (alpha-D-mannosyl)6-beta-D-mannosyl-diacetylchitobiosyl-L-asparagine (protein) (C) [Golgi apparatus] + mannose [Golgi apparatus]

3849. (No4) (HMR_7314No4)
   7.50751e-05 prot_O60476 [peroxisome] + pmet_HMR_7314 [Golgi apparatus] → (alpha-D-mannosyl)6-beta-D-mannosyl-diacetylchitobiosyl-L-asparagine (protein) (C) [Golgi apparatus] + mannose [Golgi apparatus]

3850. (No1) (HMR_7315No1)
   7.50751e-05 prot_P33908 [peroxisome] + pmet_HMR_7315 [Golgi apparatus] → (alpha-D-mannosyl)5-beta-D-mannosyl-diacetylchitobiosyl-L-asparagine (protein) (C) [Golgi apparatus] + mannose [Golgi apparatus]

3851. (No2) (HMR_7315No2)
   7.50751e-05 prot_Q9NR34 [peroxisome] + pmet_HMR_7315 [Golgi apparatus] → (alpha-D-mannosyl)5-beta-D-mannosyl-diacetylchitobiosyl-L-asparagine (protein) (C) [Golgi apparatus] + mannose [Golgi apparatus]

3852. (No3) (HMR_7315No3)
   7.50751e-05 prot_Q9UKM7 [peroxisome] + pmet_HMR_7315 [Golgi apparatus] → (alpha-D-mannosyl)5-beta-D-mannosyl-diacetylchitobiosyl-L-asparagine (protein) (C) [Golgi apparatus] + mannose [Golgi apparatus]

3853. (No4) (HMR_7315No4)
   7.50751e-05 prot_O60476 [peroxisome] + pmet_HMR_7315 [Golgi apparatus] → (alpha-D-mannosyl)5-beta-D-mannosyl-diacetylchitobiosyl-L-asparagine (protein) (C) [Golgi apparatus] + mannose [Golgi apparatus]

3854. (No1) (HMR_7316No1)
   7.50751e-05 prot_P33908 [peroxisome] + pmet_HMR_7316 [Golgi apparatus] → (alpha-D-mannosyl)5-beta-D-mannosyl-diacetylchitobiosyl-L-asparagine (protein) (B1) [Golgi apparatus] + mannose [Golgi apparatus]

3855. (No2) (HMR_7316No2)
   7.50751e-05 prot_Q9NR34 [peroxisome] + pmet_HMR_7316 [Golgi apparatus] → (alpha-D-mannosyl)5-beta-D-mannosyl-diacetylchitobiosyl-L-asparagine (protein) (B1) [Golgi apparatus] + mannose [Golgi apparatus]

3856. (No3) (HMR_7316No3)
   7.50751e-05 prot_Q9UKM7 [peroxisome] + pmet_HMR_7316 [Golgi apparatus] → (alpha-D-mannosyl)5-beta-D-mannosyl-diacetylchitobiosyl-L-asparagine (protein) (B1) [Golgi apparatus] + mannose [Golgi apparatus]

3857. (No4) (HMR_7316No4)
   7.50751e-05 prot_O60476 [peroxisome] + pmet_HMR_7316 [Golgi apparatus] → (alpha-D-mannosyl)5-beta-D-mannosyl-diacetylchitobiosyl-L-asparagine (protein) (B1) [Golgi apparatus] + mannose [Golgi apparatus]

3858. (No1) (HMR_7317No1)
   7.50751e-05 prot_P33908 [peroxisome] + pmet_HMR_7317 [Golgi apparatus] → (alpha-D-mannosyl)5-beta-D-mannosyl-diacetylchitobiosyl-L-asparagine (protein) (B1) [Golgi apparatus] + mannose [Golgi apparatus]

3859. (No2) (HMR_7317No2)
   7.50751e-05 prot_Q9NR34 [peroxisome] + pmet_HMR_7317 [Golgi apparatus] → (alpha-D-mannosyl)5-beta-D-mannosyl-diacetylchitobiosyl-L-asparagine (protein) (B1) [Golgi apparatus] + mannose [Golgi apparatus]

3860. (No3) (HMR_7317No3)
   7.50751e-05 prot_Q9UKM7 [peroxisome] + pmet_HMR_7317 [Golgi apparatus] → (alpha-D-mannosyl)5-beta-D-mannosyl-diacetylchitobiosyl-L-asparagine (protein) (B1) [Golgi apparatus] + mannose [Golgi apparatus]

3861. (No4) (HMR_7317No4)
   7.50751e-05 prot_O60476 [peroxisome] + pmet_HMR_7317 [Golgi apparatus] → (alpha-D-mannosyl)5-beta-D-mannosyl-diacetylchitobiosyl-L-asparagine (protein) (B1) [Golgi apparatus] + mannose [Golgi apparatus]

3862. (No1) (HMR_7318No1)
   7.50751e-05 prot_P33908 [peroxisome] + pmet_HMR_7318 [Golgi apparatus] → (alpha-D-mannosyl)5-beta-D-mannosyl-diacetylchitobiosyl-L-asparagine (protein) (B2) [Golgi apparatus] + mannose [Golgi apparatus]

3863. (No2) (HMR_7318No2)
   7.50751e-05 prot_Q9NR34 [peroxisome] + pmet_HMR_7318 [Golgi apparatus] → (alpha-D-mannosyl)5-beta-D-mannosyl-diacetylchitobiosyl-L-asparagine (protein) (B2) [Golgi apparatus] + mannose [Golgi apparatus]

3864. (No3) (HMR_7318No3)
   7.50751e-05 prot_Q9UKM7 [peroxisome] + pmet_HMR_7318 [Golgi apparatus] → (alpha-D-mannosyl)5-beta-D-mannosyl-diacetylchitobiosyl-L-asparagine (protein) (B2) [Golgi apparatus] + mannose [Golgi apparatus]

3865. (No4) (HMR_7318No4)
   7.50751e-05 prot_O60476 [peroxisome] + pmet_HMR_7318 [Golgi apparatus] → (alpha-D-mannosyl)5-beta-D-mannosyl-diacetylchitobiosyl-L-asparagine (protein) (B2) [Golgi apparatus] + mannose [Golgi apparatus]

3866. (No1) (HMR_7319No1)
   7.50751e-05 prot_P33908 [peroxisome] + pmet_HMR_7319 [Golgi apparatus] → (alpha-D-mannosyl)5-beta-D-mannosyl-diacetylchitobiosyl-L-asparagine (protein) (C) [Golgi apparatus] + mannose [Golgi apparatus]

3867. (No2) (HMR_7319No2)
   7.50751e-05 prot_Q9NR34 [peroxisome] + pmet_HMR_7319 [Golgi apparatus] → (alpha-D-mannosyl)5-beta-D-mannosyl-diacetylchitobiosyl-L-asparagine (protein) (C) [Golgi apparatus] + mannose [Golgi apparatus]

3868. (No3) (HMR_7319No3)
   7.50751e-05 prot_Q9UKM7 [peroxisome] + pmet_HMR_7319 [Golgi apparatus] → (alpha-D-mannosyl)5-beta-D-mannosyl-diacetylchitobiosyl-L-asparagine (protein) (C) [Golgi apparatus] + mannose [Golgi apparatus]

3869. (No4) (HMR_7319No4)
   7.50751e-05 prot_O60476 [peroxisome] + pmet_HMR_7319 [Golgi apparatus] → (alpha-D-mannosyl)5-beta-D-mannosyl-diacetylchitobiosyl-L-asparagine (protein) (C) [Golgi apparatus] + mannose [Golgi apparatus]

3870. (No1) (HMR_7320No1)
   7.50751e-05 prot_P33908 [peroxisome] + pmet_HMR_7320 [Golgi apparatus] → (alpha-D-mannosyl)4-beta-D-mannosyl-diacetylchitobiosyl-L-asparagine (protein) [Golgi apparatus] + mannose [Golgi apparatus]

3871. (No1) (HMR_7323No1)
   (alpha-D-mannosyl)4-beta-D-mannosyl-diacetylchitobiosyl-L-asparagine (protein) [Golgi apparatus] + UDP-N-acetylglucosamine [Golgi apparatus] + 0.000419858 prot_P26572 [peroxisome] → nm4masn [Golgi apparatus] + UDP [Golgi apparatus]

3872. (No2) (HMR_7320No2)
   7.50751e-05 prot_Q9NR34 [peroxisome] + pmet_HMR_7320 [Golgi apparatus] → (alpha-D-mannosyl)4-beta-D-mannosyl-diacetylchitobiosyl-L-asparagine (protein) [Golgi apparatus] + mannose [Golgi apparatus]

3873. (No3) (HMR_7320No3)
   7.50751e-05 prot_Q9UKM7 [peroxisome] + pmet_HMR_7320 [Golgi apparatus] → (alpha-D-mannosyl)4-beta-D-mannosyl-diacetylchitobiosyl-L-asparagine (protein) [Golgi apparatus] + mannose [Golgi apparatus]

3874. (No4) (HMR_7320No4)
   7.50751e-05 prot_O60476 [peroxisome] + pmet_HMR_7320 [Golgi apparatus] → (alpha-D-mannosyl)4-beta-D-mannosyl-diacetylchitobiosyl-L-asparagine (protein) [Golgi apparatus] + mannose [Golgi apparatus]

3875. (No1) (HMR_7321No1)
   7.50751e-05 prot_P33908 [peroxisome] + pmet_HMR_7321 [Golgi apparatus] → (alpha-D-mannosyl)4-beta-D-mannosyl-diacetylchitobiosyl-L-asparagine (protein) [Golgi apparatus] + mannose [Golgi apparatus]

3876. (No2) (HMR_7321No2)
   7.50751e-05 prot_Q9NR34 [peroxisome] + pmet_HMR_7321 [Golgi apparatus] → (alpha-D-mannosyl)4-beta-D-mannosyl-diacetylchitobiosyl-L-asparagine (protein) [Golgi apparatus] + mannose [Golgi apparatus]

3877. (No3) (HMR_7321No3)
   7.50751e-05 prot_Q9UKM7 [peroxisome] + pmet_HMR_7321 [Golgi apparatus] → (alpha-D-mannosyl)4-beta-D-mannosyl-diacetylchitobiosyl-L-asparagine (protein) [Golgi apparatus] + mannose [Golgi apparatus]

3878. (No4) (HMR_7321No4)
   7.50751e-05 prot_O60476 [peroxisome] + pmet_HMR_7321 [Golgi apparatus] → (alpha-D-mannosyl)4-beta-D-mannosyl-diacetylchitobiosyl-L-asparagine (protein) [Golgi apparatus] + mannose [Golgi apparatus]

3879. (No1) (HMR_7322No1)
   7.50751e-05 prot_P33908 [peroxisome] + pmet_HMR_7322 [Golgi apparatus] → (alpha-D-mannosyl)4-beta-D-mannosyl-diacetylchitobiosyl-L-asparagine (protein) [Golgi apparatus] + mannose [Golgi apparatus]

3880. (No2) (HMR_7322No2)
   7.50751e-05 prot_Q9NR34 [peroxisome] + pmet_HMR_7322 [Golgi apparatus] → (alpha-D-mannosyl)4-beta-D-mannosyl-diacetylchitobiosyl-L-asparagine (protein) [Golgi apparatus] + mannose [Golgi apparatus]

3881. (No3) (HMR_7322No3)
   7.50751e-05 prot_Q9UKM7 [peroxisome] + pmet_HMR_7322 [Golgi apparatus] → (alpha-D-mannosyl)4-beta-D-mannosyl-diacetylchitobiosyl-L-asparagine (protein) [Golgi apparatus] + mannose [Golgi apparatus]

3882. (No4) (HMR_7322No4)
   7.50751e-05 prot_O60476 [peroxisome] + pmet_HMR_7322 [Golgi apparatus] → (alpha-D-mannosyl)4-beta-D-mannosyl-diacetylchitobiosyl-L-asparagine (protein) [Golgi apparatus] + mannose [Golgi apparatus]

3883. (No1) (HMR_7324No1)
   pmet_HMR_7324 [Golgi apparatus] + 5.94813e-05 prot_Q16706 [peroxisome] → 2 mannose [Golgi apparatus] + nm2masn [Golgi apparatus]

3884. (No1) (HMR_7325No1)
   nm2masn [Golgi apparatus] + UDP-N-acetylglucosamine [Golgi apparatus] + 1.00766e-05 prot_Q10469 [peroxisome] → n2m2masn [Golgi apparatus] + UDP [Golgi apparatus]

3885. (No1) (HMR_7326No1)
   n2m2masn [Golgi apparatus] + UDP-N-acetylglucosamine [Golgi apparatus] + 8.39715 prot_Q09327 [peroxisome] → n2m2nmasn [Golgi apparatus] + UDP [Golgi apparatus]

3886. (No1) (HMR_7332No1)
   GDP-L-fucose [Golgi apparatus] + n2m2masn [Golgi apparatus] + 0.000617284 prot_Q9BYC5 [peroxisome] → fn2m2masn [Golgi apparatus] + GDP [Golgi apparatus]

3887. (No2) (HMR_7324No2)
   pmet_HMR_7324 [Golgi apparatus] + 5.94813e-05 prot_P49641 [peroxisome] → 2 mannose [Golgi apparatus] + nm2masn [Golgi apparatus]

3888. (No1) (HMR_7327No1)
   pmet_HMR_7327 [Golgi apparatus] + 0.000298686 prot_Q9UM21 [peroxisome] → G00020 [Golgi apparatus] + UDP [Golgi apparatus]

3889. (No1) (HMR_7328No1)
   G00020 [Golgi apparatus] + UDP-N-acetylglucosamine [Golgi apparatus] + 1.83211e-06 prot_Q09328 [peroxisome] → G00021 [Golgi apparatus] + UDP [Golgi apparatus]

3890. (No1) (HMR_7329No1)
   G00021 [Golgi apparatus] + UDP-N-acetylglucosamine [Golgi apparatus] + 0.000298686 prot_Q9UBM8 [peroxisome] → G00022 [Golgi apparatus] + UDP [Golgi apparatus]

3891. (No2) (HMR_7327No2)
   pmet_HMR_7327 [Golgi apparatus] + 0.000298686 prot_Q9UQ53 [peroxisome] → G00020 [Golgi apparatus] + UDP [Golgi apparatus]

3892. (No3) (HMR_7327No3)
   pmet_HMR_7327 [Golgi apparatus] + 0.000298686 prot_Q9UBM8 [peroxisome] → G00020 [Golgi apparatus] + UDP [Golgi apparatus]

3893. (No1) (HMR_7333No1)
   1.09232e-07 prot_P15291 [peroxisome] + pmet_HMR_7333 [Golgi apparatus] → l2fn2m2masn [Golgi apparatus] + 2 UDP [Golgi apparatus]

3894. (No2) (HMR_7333No2)
   1.09232e-07 prot_O60909 [peroxisome] + pmet_HMR_7333 [Golgi apparatus] → l2fn2m2masn [Golgi apparatus] + 2 UDP [Golgi apparatus]

3895. (No3) (HMR_7333No3)
   1.09232e-07 prot_O43286 [peroxisome] + pmet_HMR_7333 [Golgi apparatus] → l2fn2m2masn [Golgi apparatus] + 2 UDP [Golgi apparatus]

3896. (No4) (HMR_7333No4)
   pmet_HMR_7333 [Golgi apparatus] + 1.09232e-07 prot_O60512 [peroxisome] → l2fn2m2masn [Golgi apparatus] + 2 UDP [Golgi apparatus]

3897. (No1) (HMR_7334No1)
   pmet_HMR_7334 [Golgi apparatus] + 0.000205761 prot_P15907 [peroxisome] → 2 CMP [Golgi apparatus] + PA6 [Golgi apparatus]

3898. (No2) (HMR_7334No2)
   pmet_HMR_7334 [Golgi apparatus] + 0.000205761 prot_Q96JF0 [peroxisome] → 2 CMP [Golgi apparatus] + PA6 [Golgi apparatus]

3899. (No1) (HMR_7428No1)
   pmet_HMR_7428 [lysosome] + 4.38112e-05 prot_Q9Y2E5 [peroxisome] → beta-1,4-mannose-N-acetylglucosamine [lysosome] + 2 mannose [lysosome]

3900. (No1) (HMR_7429No1)
   beta-1,4-mannose-N-acetylglucosamine [lysosome] + H2O [lysosome] + 1.14507e-05 prot_O00462 [peroxisome] → mannose [lysosome] + N-acetylglucosamine [lysosome]

3901. (No2) (HMR_7428No2)
   pmet_HMR_7428 [lysosome] + 4.38112e-05 prot_O00754 [peroxisome] → beta-1,4-mannose-N-acetylglucosamine [lysosome] + 2 mannose [lysosome]

3902. (No3) (HMR_7428No3)
   pmet_HMR_7428 [lysosome] + 4.38112e-05 prot_Q9NTJ4 [peroxisome] → beta-1,4-mannose-N-acetylglucosamine [lysosome] + 2 mannose [lysosome]